One subsystem of Gut microbiome atlas model msp_0318, a genome-scale metabolic model of Alistipes indistinctus (metagenomic species pangenome msp_0318): 17 reactions.
The model file names no subsystems; reactions are grouped by the subsystem or pathway that their identifiers have in BiGG, VMH, KEGG or MetaCyc, so a group may be only a fragment of its pathway.

1. ATP:D-ribose 5-phosphotransferase, EC 2.7.1.15
   ATP + D-Ribose => ADP + ribose-5-phosphate  (cytosol)

2. ATP:D-ribose-5-phosphate pyrophosphotransferase, EC 2.7.6.1
   ATP + ribose-5-phosphate => AMP + PRPP  (cytosol)

3. D-Ribose-5-phosphate ketol-isomerase, EC 5.3.1.6
   ribose-5-phosphate <=> D-Ribulose5-phosphate  (cytosol)

4. 6-Phospho-D-gluconate:NADP+ 2-oxidoreductase (decarboxylating), EC 1.1.1.44
   NADP + 6-Phospho-D-gluconate <=> NADPH + CO2 + D-Ribulose5-phosphate  (cytosol)

5. D-Ribulose-5-phosphate 3-epimerase, EC 5.1.3.1
   D-Ribulose5-phosphate <=> D-Xylulose5-phosphate  (cytosol)

6. D-Ribose 1,5-phosphomutase, EC 5.4.2.2, 5.4.2.7
   Ribose 1-phosphate <=> ribose-5-phosphate  (cytosol)

7. 2-Deoxy-D-ribose-5-phosphate acetaldehyde-lyase, EC 4.1.2.4
   deoxyribose-5-phosphate <=> Acetaldehyde + Glyceraldehyde3-phosphate  (cytosol)

8. Sedoheptulose-7-phosphate:D-glyceraldehyde-3-phosphate, EC 2.2.1.1
   Glyceraldehyde3-phosphate + Sedoheptulose7-phosphate => ribose-5-phosphate + D-Xylulose5-phosphate  (cytosol)

9. 2-dehydro-3-deoxy-D-gluconate-6-phosphate, EC 4.1.2.14
   2-Keto-3-deoxy-6-phosphogluconate <=> Pyruvate + Glyceraldehyde3-phosphate  (cytosol)

10. beta-D-Glucose:NAD+ 1-oxoreductase, EC 1.1.1.47
   NAD + beta-D-Glucose <=> NADH + H+ + Gluconolactone  (cytosol)

11. D-Glucono-1,5-lactone lactonohydrolase, EC 3.1.1.17
   H2O + Gluconolactone => H+ + GLCN  (cytosol)

12. beta-D-Glucose:NADP+ 1-oxoreductase, EC 1.1.1.47
   NADP + beta-D-Glucose <=> NADPH + H+ + Gluconolactone  (cytosol)

13. ATP:2-dehydro-3-deoxy-D-gluconate 6-phosphotransferase, EC 2.7.1.45
   ATP + 2-keto-3-deoxygluconate => ADP + 2-Keto-3-deoxy-6-phosphogluconate  (cytosol)

14. beta-D-Glucose-6-phosphate:NADP+ 1-oxoreductase, EC 1.1.1.49
   NADP + beta-D-Glucose 6-phosphate <=> NADPH + H+ + 6-phospho-D-glucono-1-5-lactone  (cytosol)

15. 6-Phospho-D-glucono-1,5-lactone lactonohydrolase, EC 3.1.1.31
   H2O + 6-phospho-D-glucono-1-5-lactone => H+ + 6-Phospho-D-gluconate  (cytosol)

16. Deoxyribokinase, EC 2.7.1.15
   ADP + deoxyribose-5-phosphate <=> ATP + Thyminose  (cytosol)

17. glycerate kinase, EC 2.7.1.31
   ATP + Glycerate => ADP + 2-Phospho-D-glycerate  (cytosol)

Subsystem: Pentose phosphate pathway